Phosphatidylethanolamine Biosynthesis PE(15:0/16:0) (SMP0082291, PW083309)

Organism: Bos taurus
Category: Metabolite Pathway / Metabolic
Propagated by homology from SMP0015117

Summary:
Phosphatidylethanolamines (PE) are a class of phospholipids that incorporate a phosphoric acid headgroup into a diacylglycerol backbone. They are the second most abundant phospholipid in eukaryotic cell membranes, and contrary to phosphatidylcholine, it is concentrated with phosphatidylserine in the cell membrane's inner leaflet. In the visualization, all enzymes that are dark green in colour are membrane-localized. The first pathway synthesizes phosphatidylethanolamine from ethanolamine via the Kennedy pathway. First, the cytosol-localized enzyme choline/ethanolamine kinase catalyzes the conversion of choline into phosphocholine. Second, choline-phosphate cytidylyltransferase, localized to the endoplasmic reticulum membrane, catalyzes the conversion of phosphocholine to CDP-choline. Last, choline/ethanolaminephosphotransferase catalyzes phosphatidylcholine biosynthesis from CDP-choline. It requires either magnesium or manganese ions as cofactors. Phosphatidylethanolamine is also synthesized from phosphatidylserine at the mitochondrial inner membrane by phosphatidylserine decarboxylase. Phosphatidylserine, itself, is synthesized using a base-exchange reaction with phosphatidylcholine. This reaction is catalyzed by phosphatidylserine synthase which is located in the endoplasmic reticulum membrane.

Reactions:
1. Ethanolamine + Adenosine triphosphate => Adenosine diphosphate + Hydrogen Ion + O-Phosphoethanolamine; catalysed by Choline kinase alpha (CHKA); EC 2.7.1.82
2. Cytidine triphosphate + O-Phosphoethanolamine => CDP-Ethanolamine + Pyrophosphate; catalysed by Ethanolamine-phosphate cytidylyltransferase (PCYT2); EC 2.7.7.14
3. CDP-Ethanolamine + DG(15:0/16:0/0:0) => Cytidine monophosphate + PE(15:0/16:0); catalysed by Ethanolaminephosphotransferase 1 (SELENOI)
4. Transport: PE(15:0/16:0) [Endoplasmic Reticulum Membrane] => PE(15:0/16:0) [Mitochondrial Inner Membrane]
5. L-Serine + PC(15:0/16:0) => Choline + PS(15:0/16:0); catalysed by Phosphatidylserine synthase 1 (PTDSS1); EC 2.7.8.-
6. Transport: PS(15:0/16:0) [Endoplasmic Reticulum Membrane] => PS(15:0/16:0) [Mitochondrial Inner Membrane]
7. PS(15:0/16:0) => Carbon dioxide + PE(15:0/16:0); catalysed by Phosphatidylserine decarboxylase proenzyme, mitochondrial (PISD)

Linked pathways:
Phosphatidylcholine Biosynthesis via PC(15:0/16:0)

Proteins:
Phosphatidylserine decarboxylase proenzyme, mitochondrial (PISD, Q58DH2); Ethanolamine-phosphate cytidylyltransferase (PCYT2, Q5EA75); Choline kinase alpha (CHKA, F1MI39); Phosphatidylserine synthase 1 (PTDSS1, Q2KHY9); Ethanolaminephosphotransferase 1 (SELENOI, Q17QM4)

Metabolites:
Adenosine diphosphate; Adenosine triphosphate; CDP-Ethanolamine; Carbon dioxide; Choline; Cytidine monophosphate; Cytidine triphosphate; DG(15:0/16:0/0:0); Ethanolamine; Hydrogen Ion; L-Serine; O-Phosphoethanolamine; PC(15:0/16:0); PE(15:0/16:0); PS(15:0/16:0); Pyrophosphate

References:
PMID 19393038, PMID 16305752, PMID 6859873